output_orthofinder_from_CFT073 (PaulineGHG/aucomana): gluconeogenesis II (Methanobacterium thermoautotrophicum)
Organism: an organism or community that the file does not name
8 reactions and 12 genes.

reaction | equation | compartment | EC | gene rule | PMID
Enolase | 2-phospho-D-glycerate <-> H2O + phosphoenolpyruvate | cytosol | - | UTI89_C3148 | -
Phosphoenolpyruvate carboxylase | phosphoenolpyruvate + hydrogencarbonate -> phosphate + oxaloacetate | cytosol | - | UTI89_C4547 | -
Pyruvate kinase I | H+ + phosphoenolpyruvate + ADP -> pyruvate + ATP | cytosol | - | (UTI89_C1868) or (UTI89_C2058) | -
Phosphoenolpyruvate synthase | H2O + ATP + pyruvate <-> 2 H+ + phosphate + phosphoenolpyruvate + AMP | cytosol | - | UTI89_C1895 | -
Probable phosphoglycerate mutase 2 | 2-phospho-D-glycerate <-> 3-phospho-D-glycerate | cytosol | - | (UTI89_C4157) or (UTI89_C5168) or (UTI89_C0752) | -
Fructose-bisphosphate aldolase class II | β-D-fructose 1,6-bisphosphate <-> glycerone phosphate + D-glyceraldehyde 3-phosphate | cytosol | - | (UTI89_C3308) or (UTI89_C2371) | -
Triosephosphate isomerase | D-glyceraldehyde 3-phosphate <-> glycerone phosphate | cytosol | - | UTI89_C4503 | -
Glucose-6-phosphate isomerase | D-glucopyranose 6-phosphate <-> β-D-fructofuranose 6-phosphate | cytosol | - | UTI89_C4593 | -